Pyruvate metabolism in Homo sapiens
Subsystem of blankName (QuantitativeBiology/ai-hackathon-humangem), a genome-scale metabolic model of Homo sapiens. It holds 34 reactions and 47 genes.

reaction | equation | compartment | EC | gene rule | PMID
Acetaldehyde:NAD+ oxidoreductase | acetaldehyde + H2O + NAD+ => acetate + 2 H+ + NADH | cytosol | 1.2.1.4, 1.2.1.5 | ALDH3B1 or ALDH3A1 or ALDH3B2 or ALDH1A3 | 11790142, 2060039, 2549038, 4387261, 8155713, 8328987
(S)-malate:NAD+ oxidoreductase (decarboxylating) | malate + NAD+ => CO2 + NADH + pyruvate | mitochondria | 1.1.1.38, 1.1.1.39 | ME2 or ME3 | 15989682, 16171388, 4407365, 4778267, 7757881, 8106447
Pyruvate:carbon-dioxide ligase (ADP-forming) | ATP + HCO3- + pyruvate => ADP + H+ + OAA + Pi | mitochondria | 6.4.1.1 | PC | 12437512, 7918683
GTP:oxaloacetate carboxy-lyase (adding GTP | GTP + OAA => CO2 + GDP + PEP | mitochondria | 4.1.1.32 | PCK2 | 11851336, 14505680, 728402, 8325643, 8645161
(S)-Lactate:NAD+ oxidoreductase | H+ + NADH + pyruvate <=> L-lactate + NAD+ | mitochondria | 1.1.1.27 | LDHB or LDHAL6B | 12042361, 17045662, 7449128, 9927705, 18253497
(S)-Malate:NADP+ oxidoreductase(oxaloacetate-decarboxylating) | malate + NADP+ => CO2 + NADPH + pyruvate | cytosol | 1.1.1.38, 1.1.1.40 | RWDD2A or ME1 | 15989682, 16171388, 1935931, 4407365, 4778267, 7757881, 8106447
(R)-Lactate:NAD+ oxidoreductase | D-lactate + NAD+ <=> H+ + NADH + pyruvate | cytosol | 1.1.2.4 | LDHD | -
(S)-Malate:NADP+ oxidoreductase(oxaloacetate-decarboxylating) | malate + NADP+ => CO2 + NADPH + pyruvate | mitochondria | 1.1.1.38, 1.1.1.40 | ME2 or ME3 | 15989682, 16171388, 1935931, 4407365, 4778267, 7757881, 8106447
Acetyl-CoA hydrolase | acetyl-CoA + H2O => acetate + CoA + H+ | cytosol | 3.1.2.1 | ACOT12 | 11322891, 12545200, 16951743, 34392, 6151837, 7696329
Acetyl-CoA hydrolase | acetyl-CoA + H2O => acetate + CoA + H+ | mitochondria | 3.1.2.1 | ACOT12 | 11322891, 12545200, 16951743, 34392, 6151837, 7696329
GTP:oxaloacetate carboxy-lyase (adding GTP | GTP + OAA => CO2 + GDP + PEP | cytosol | 4.1.1.32 | PCK1 | 11851336, 14505680, 728402, 8325643, 8645161
CTP:pyruvate 2-O-phosphotransferase | CDP + H+ + PEP => CTP + pyruvate | cytosol | 2.7.1.40 | PKM or PKLR | 1009117, 7154942
MAR08498 | acetone + H+ + NADPH + O2 => H2O + hydroxyacetone + NADP+ | cytosol | - | CYP2E1 | -
MAR08499 | H+ + hydroxyacetone + NADPH + O2 => 2 H2O + methylglyoxal + NADP+ | cytosol | - | CYP2E1 | -
(R)-S-Lactoylglutathione methylglyoxal-lyase (isomerizing) | GSH + methylglyoxal => (R)-S-lactoylglutathione | cytosol | 4.4.1.5 | GLO1 or GLOD4 | -
(R)-S-Lactoylglutathione hydrolase | (R)-S-lactoylglutathione + H2O => D-lactate + GSH + H+ | cytosol | 3.1.2.6 | HAGH or HAGHL | -
(R)-Lactate:ferricytochrome-c 2-oxidoreductase | D-lactate [cytosol] + 2 ferricytochrome C [mitochondria] => 2 ferrocytochrome C [mitochondria] + 2 H+ [cytosol] + pyruvate [cytosol] | several | 1.1.2.4 | LDHD or CYB5D1 | -
(R)-Lactaldehyde:NAD+ oxidoreductase (glutathione-formylating) | (R)-S-lactoylglutathione + H+ + NADH <=> D-lactaldehyde + GSH + NAD+ | cytosol | 1.1.1.1 | ADHFE1 or ADH6 or ADH1A or ADH7 or ADH1B or ADH5 or ADH4 or ADH1C | -
(R)-Lactaldehyde:NAD+ 2-oxidoreductase | D-lactaldehyde + H2O + NAD+ => D-lactate + 2 H+ + NADH | cytosol | 1.2.1.3 | ALDH3A2 or ALDH2 or ALDH1B1 or ALDH9A1 or ALDH7A1 | -
MAR08509 | D-lactaldehyde + H+ + NADPH => NADP+ + propane-1,2-diol | cytosol | 1.1.1.21, 1.1.1.2 | AKR7A2 or AKR1B1 or AKR1A1 | -
MAR08507 | NAD+ + propane-1,2-diol => D-lactaldehyde + H+ + NADH | cytosol | - | ADHFE1 or ADH6 or PTGR3 or ADH1A or ADH7 or ADH1B or ADH5 or ADH4 or ADH1C | -
MAR08508 | NAD+ + propane-1,2-diol => H+ + lactaldehyde + NADH | cytosol | - | ADHFE1 or ADH6 or PTGR3 or ADH1A or ADH7 or ADH1B or ADH5 or ADH4 or ADH1C | -
Propane-1,2-diol:NADP+ 1-oxidoreductase | H+ + lactaldehyde + NADPH => NADP+ + propane-1,2-diol | cytosol | 1.1.1.21 | AKR1B1 or AKR1B10 | -
MAR08503 | H2O + lactaldehyde + NAD+ => 2 H+ + L-lactate + NADH | cytosol | 1.2.1.4, 1.2.1.5 | ALDH3B1 or ALDH3A2 or ALDH3A1 or ALDH3B2 or ALDH9A1 or ALDH7A1 or ALDH1A3 | -
(S)-Lactate:ferricytochrome-c 2-oxidoreductase | 2 ferricytochrome C [mitochondria] + L-lactate [cytosol] => 2 ferrocytochrome C [mitochondria] + 2 H+ [cytosol] + pyruvate [cytosol] | several | 1.1.2.4 | LDHD or CYB5D1 | -
Lactaldehyde:NAD+ 1-oxidoreductase | H+ + methylglyoxal + NADH => lactaldehyde + NAD+ | cytosol | 1.1.1.21 | AKR1B1 or AKR1B10 | -
MAR08497 | H+ + methylglyoxal + NADPH => hydroxyacetone + NADP+ | cytosol | 1.1.1.21, 1.1.1.2 | AKR7A2 or AKR1B1 or AKR1A1 | -
MAR08500 | H+ + hydroxyacetone + NADPH => NADP+ + propane-1,2-diol | cytosol | 1.1.1.21, 1.1.1.2 | AKR7A2 or AKR1B1 or AKR1A1 | -
MAR08501 | H+ + methylglyoxal + NADPH => D-lactaldehyde + NADP+ | cytosol | 1.1.1.79, 1.1.1.81 | GRHPR | -
MAR08506 | H2O + lactaldehyde + NAD+ => 2 H+ + L-lactate + NADH | mitochondria | 1.2.1.3 | ALDH3A2 or ALDH2 or ALDH1B1 or ALDH9A1 or ALDH7A1 | -
(R)-S-Lactoylglutathione hydrolase | (R)-S-lactoylglutathione + H2O => D-lactate + GSH + H+ | mitochondria | 3.1.2.6 | HAGH or HAGHL | -
glycerone-phosphate phosphate-lyase (methylglyoxal-forming) | DHAP => methylglyoxal + Pi | cytosol | - | AUH | -
glycerone-phosphate phosphate-lyase (methylglyoxal-forming) | D-glyceraldehyde 3-phosphate => methylglyoxal + Pi | cytosol | 4.2.3.3 | - | -
Lactaldehyde Dehydrogenase, Mitochondrial | H2O + NAD+ + D-lactaldehyde => D-lactate + 2 H+ + NADH | mitochondria | 1.2.1.3 | ALDH18A1 or ALDH2 or ALDH5A1 or ALDH6A1 or ALDH1B1 or ALDH4A1 | 15987839, 2296157, 6487654

Genes: ALDH3B1, ALDH3A1, ALDH3B2, ALDH1A3, GLO1, GLOD4, AKR1B1, AKR1B10, HAGH, HAGHL, LDHD, CYB5D1, ME2, ME3, RWDD2A, ME1, ACOT12, PCK1, PCK2, PC, PKM, PKLR, AKR7A2, AKR1A1, CYP2E1, GRHPR, ADHFE1, ADH6, ADH1A, ADH7, ADH1B, ADH5, ADH4, ADH1C, ALDH3A2, ALDH9A1, ALDH7A1, ALDH2, ALDH1B1, PTGR3, AUH, LDHB, LDHAL6B, ALDH18A1, ALDH5A1, ALDH6A1, ALDH4A1